Other Amino Acid Metabolism in Rhizobium leguminosarum OV483
Subsystem of EMBL GEMs Rhizobium leguminosarum OV483, a genome-scale metabolic model of Rhizobium leguminosarum OV483. It holds 3 reactions and 3 genes.
The model file names no subsystems; reactions are grouped by the subsystem or pathway that their identifiers have in BiGG, VMH, KEGG or MetaCyc, so a group may be only a fragment of its pathway.

1. Choline dehydrogenase (CHOLD), EC 1.1.1.1
   Choline + NAD+ => Betaine aldehyde + H+ + NADH  (cytosol)
   Genes: WP_037060048.1

2. D amino acid oxidase (DALAOX), EC 1.4.3.3
   D-Alanine + H2O + O2 => Hydrogen peroxide + Ammonium + Pyruvate  (cytosol)
   Genes: WP_037066101.1

3. G glutamyltransferase (GTMLT), EC 2.3.2.2
   L-Alanine + Reduced glutathione => Cys-Gly + 5 L Glutamyl L alanine  (cytosol)
   Genes: WP_037069385.1